208224.0 (lanl/friendlyNets): Histidine metabolism
Organism: Enterobacter kobei
15 reactions and 15 genes.
The model file names no subsystems; reactions are grouped by the subsystem or pathway that their identifiers have in BiGG, VMH, KEGG or MetaCyc, so a group may be only a fragment of its pathway.

reaction | equation | compartment | EC | gene rule | PMID
rxn02320_c0: 5-Amino-2-oxopentanoate:2-oxoglutarate aminotransferase | L-histidinol-phosphate + 2-Oxoglutarate <=> imidazole acetol-phosphate + L-Glutamate | cytosol | 2.6.1.9 | hisC | -
rxn01639_c0: N-Formimino-L-glutamate formiminohydrolase | Formamide + L-Glutamate => H2O + N-Formimino-L-glutamate | cytosol | 3.5.3.8 | WP_023336943.1 | -
rxn00789_c0: 1-(5-phospho-D-ribosyl)-ATP:diphosphate phospho-alpha-D-ribosyl-transferase | ATP + PRPP => Phosphoribosyl-ATP + PPi + H+ | cytosol | 2.4.2.17 | hisG | -
rxn02834_c0: Phosphoribosyl-ATP pyrophosphohydrolase | H2O + Phosphoribosyl-ATP => PPi + 2 H+ + Phosphoribosyl-AMP | cytosol | 3.6.1.31 | hisIE | -
rxn02835_c0: 1-(5-phospho-D-ribosyl)-AMP 1,6-hydrolase | Phosphoribosyl-AMP + H2O <=> phosphoribosylformiminoaicar-phosphate | cytosol | 3.5.4.19 | hisIE | -
rxn03175_c0: N-(5'-Phospho-D-ribosylformimino)-5-amino-1- (5''-phospho-D-ribosyl)-4-imidazolecarboxamide ketol-isomerase | H+ + phosphoribosylformiminoaicar-phosphate <=> phosphoribulosylformimino-AICAR-phosphate | cytosol | 5.3.1.16 | WP_023330861.1 | -
rxn03135_c0: Imidazole-glycerol-3-phosphate synthase | L-Glutamine + phosphoribulosylformimino-AICAR-phosphate => D-erythro-imidazol-glycerol-phosphate + L-Glutamate + 2 H+ + AICAR | cytosol | 2.4.2.-, 4.1.3.-, 4.3.2.10 | hisH or WP_023338519.1 | -
rxn02473_c0: D-erythro-1-(Imidazol-4-yl)glycerol 3-phosphate hydro-lyase | D-erythro-imidazol-glycerol-phosphate => H2O + imidazole acetol-phosphate | cytosol | 4.2.1.19 | WP_014884469.1 | -
rxn02160_c0: L-Histidinol-phosphate phosphohydrolase | H2O + L-histidinol-phosphate => L-Histidinol + Phosphate | cytosol | 3.1.3.15 | WP_014884469.1 | -
rxn02159_c0: L-Histidinol:NAD+ oxidoreductase | NAD + L-Histidinol <=> L-Histidinal + NADH + H+ | cytosol | 1.1.1.23 | WP_023330858.1 | -
rxn00863_c0: L-Histidinal:NAD+ oxidoreductase | H2O + NAD + L-Histidinal => NADH + 2 H+ + L-Histidine | cytosol | 1.1.1.23 | WP_023330858.1 | -
rxn00867_c0: L-histidine ammonia-lyase (urocanate-forming) | L-Histidine => Urocanate + NH3 | cytosol | 4.3.1.3 | WP_014883070.1 | -
rxn02085_c0: 4,5-Dihydro-4-oxo-5-imidazolepropanoate hydro-lyase | H+ + 4-Imidazolone-5-propanoate <=> H2O + Urocanate | cytosol | 4.2.1.49 | hutU | -
rxn01642_c0: 4-imidazolone-5-propanoate amidohydrolase | 4-Imidazolone-5-propanoate + H2O + H+ => N-Formimino-L-glutamate | cytosol | 3.5.2.7 | WP_023336942.1 | -
rxn02853_c0: Imidazole acetaldehyde:NAD+ oxidoreductase | Imidazole acetaldehyde + H2O + NAD => 4-Imidazoleacetate + NADH + 2 H+ | cytosol | 1.2.1.3 | WP_014882024.1 or WP_023337741.1 or WP_014882394.1 | -